One subsystem of AGORA2 Campylobacter jejuni subsp jejuni LMG 23357, a genome-scale metabolic model of Campylobacter jejuni subsp jejuni LMG 23357, version 2.01: 22 reactions and 15 genes.

1. alcophosphamide:NAD+ oxidoreductase
   Aldophosphamide + proton + Nicotinamide adenine dinucleotide - reduced ⇌ Alcophosphamide + Nicotinamide adenine dinucleotide  (cytosol)
   Genes: CJE133_RS03455

2. 2-carboxybenzaldehyde dehydrogenase
   Water + Nicotinamide adenine dinucleotide + o-Formylbenzoic acid ⇌ 2 proton + Nicotinamide adenine dinucleotide - reduced + Phthalate  (cytosol)
   Genes: CJE133_RS05210 or WP_002880732.1

3. cyclohexane-1,2-dione acylhydrolase (decyclizing)
   6-Oxohexanoate + proton ⇌ Cyclohexan-1,2-dione + Water  (cytosol)
   Genes: WP_002881850.1

4. cis-3-Chloro-2-propene-1-ol:NAD+ oxidoreductase
   cis-3-Chloro-2-propene-1-ol + Nicotinamide adenine dinucleotide ⇌ cis-3-Chloroallyl aldehyde + proton + Nicotinamide adenine dinucleotide - reduced  (cytosol)
   Genes: CJE133_RS03455

5. 5-deoxy-5-fluorocytidine aminohydrolase
   5-Deoxy-5-fluorocytidine + Water + proton ⇌ 5-Deoxy-5-fluorouridine + Ammonium  (cytosol)
   Genes: CJE133_RS01585

6. formaldehyde:NAD+ oxidoreductase (mycothiol-formylating)
   formaldehyde + Mycothiol + Nicotinamide adenine dinucleotide ⇌ proton + Nicotinamide adenine dinucleotide - reduced + S-Formylmycothiol  (cytosol)
   Genes: WP_002880732.1 or CJE133_RS05210

7. ATP:5-fluorodeoxyuridine 5-phosphotransferase
   5-Fluorodeoxyuridine + ATP ⇌ 5-Fluorodeoxyuridine monophosphate + ADP  (cytosol)
   Genes: WP_002858462.1

8. 5-fluorouridine monophosphate:diphosphate phospho-alpha-D-ribosyl-transferase
   5-Fluorouracil + proton + 5-Phospho-alpha-D-ribose 1-diphosphate ⇌ 5-Fluorouridine monophosphate + Diphosphate  (cytosol)
   Genes: CJE133_RS04020 or WP_002880935.1

9. ATP:guanidinoethyyl-methyl-phosphate phosphotransferase
   ATP + Guanidinoethyl methyl phosphate ⇌ ADP + proton + N-Phosphoguanidinoethyl methyl phosphate  (cytosol)
   Genes: CJE133_RS01970

10. Trichloroethanol:NAD+ Oxidoreductase, EC 1.1.1.1
   Chloral Hydrate + proton + Nicotinamide adenine dinucleotide - reduced → Trichloroethanol + Water + Nicotinamide adenine dinucleotide  (cytosol)
   Genes: CJE133_RS03455

11. 4-Hydroxymethylsalicylaldehyde: NAD+ Oxidoreductase
   2-Hydroxy-4-hydroxymethyl-benzaldehyde + Water + Nicotinamide adenine dinucleotide ⇌ 4-Hydroxymethylsalicylate + 2 proton + Nicotinamide adenine dinucleotide - reduced  (cytosol)
   Genes: CJE133_RS05210 or WP_002880732.1

12. 1-Hydroxy-2-naphthaldehyde: NAD+ Oxidoreductase
   1-Hydroxy-2-naphthaldehyde + Water + Nicotinamide adenine dinucleotide ⇌ 1-Hydroxy-2-naphthoate + 2 proton + Nicotinamide adenine dinucleotide - reduced  (cytosol)
   Genes: CJE133_RS05210 or WP_002880732.1

13. 4-hydroxy-5-phenyltetrahydro-1,3-oxazin-2-one:NAD+ oxidoreductase
   4-Hydroxy-5-phenyltetrahydro-1,3-oxazin-2-one + Nicotinamide adenine dinucleotide ⇌ 5-Phenyl-1,3-oxazinane-2,4-dione + proton + Nicotinamide adenine dinucleotide - reduced  (cytosol)
   Genes: CJE133_RS03455

14. ATP:5-methyldeoxycytidine-5-phosphate phosphotransferase
   ATP + Deoxy-5-methylcytidylate ⇌ 5-Methyldeoxycytidine diphosphate + ADP  (cytosol)
   Genes: WP_002854049.1

15. 3-Methylsalicylaldehyde: NAD+ Oxidoreductase
   Water + 2-Hydroxy-3-methylbenzaldehyde + Nicotinamide adenine dinucleotide ⇌ 3-Methylsalicylate + 2 proton + Nicotinamide adenine dinucleotide - reduced  (cytosol)
   Genes: WP_002880732.1 or CJE133_RS05210

16. 1-Naphthaldehyde: NAD+ Oxidoreductase
   1-Naphthaldehyde + Water + Nicotinamide adenine dinucleotide ⇌ alpha-Naphthoic acid + 2 proton + Nicotinamide adenine dinucleotide - reduced  (cytosol)
   Genes: CJE133_RS05210 or WP_002880732.1

17. 2-Naphthaldehyde: NAD+ Oxidoreductase
   2-Naphthaldehyde + Water + Nicotinamide adenine dinucleotide ⇌ beta-Naphthoic acid + 2 proton + Nicotinamide adenine dinucleotide - reduced  (cytosol)
   Genes: WP_002880732.1 or CJE133_RS05210

18. Pentanamide amidohydrolase
   Water + Pentanamide ⇌ Valeric Acid + Ammonium  (cytosol)
   Genes: WP_002881110.1 or WP_002881108.1

19. 2-phenyl-1,3-propanediol monocarbamate:NAD+ oxidoreductase
   2-Phenyl-1,3-propanediol monocarbamate + Nicotinamide adenine dinucleotide ⇌ 3-Carbamoyl-2-phenylpropionaldehyde + proton + Nicotinamide adenine dinucleotide - reduced  (cytosol)
   Genes: CJE133_RS03455

20. trans-3-Chloro-2-propene-1-ol:NAD+ oxidoreductase
   Nicotinamide adenine dinucleotide + trans-3-Chloro-2-propene-1-ol ⇌ proton + Nicotinamide adenine dinucleotide - reduced + trans-3-Chloroallyl aldehyde  (cytosol)
   Genes: CJE133_RS03455

21. 6-thioinosine 5-monophosphate:NAD+ oxidoreductase
   6-Thioinosine 5-monophosphate + Water + Nicotinamide adenine dinucleotide ⇌ 6-Thioxanthine 5-monophosphate + proton + Nicotinamide adenine dinucleotide - reduced  (cytosol)
   Genes: WP_002880772.1

22. ATP:viomycin O-phosphotransferase
   ATP + Viomycin ⇌ ADP + proton + O-Phosphoviomycin  (cytosol)
   Genes: WP_002880891.1 or CJE133_RS04220

Genes: CJE133_RS03455, CJE133_RS05210, WP_002880732.1, WP_002881850.1, CJE133_RS01585, WP_002858462.1, CJE133_RS04020, WP_002880935.1, CJE133_RS01970, WP_002854049.1, WP_002881110.1, WP_002881108.1, WP_002880772.1, WP_002880891.1, CJE133_RS04220

Subsystem: Xenobiotics metabolism